One subsystem of modelSbo (franciscozorrilla/Chalmers-iGEM2018), a genome-scale metabolic model of an organism or community that the file does not name: 216 reactions and 23 genes (part 2 of 2).

114. PI 4-P phosphatase (1-16:1, 2-18:1), Golgi membrane, EC 3.1.3.-
   H2O + 1-phosphatidyl-1D-myo-inositol 4-phosphate (1-16:1, 2-18:1) => phosphate + 1-phosphatidyl-1D-myo-inositol (1-16:1, 2-18:1)  (Golgi membrane)
   Genes: KQC42816.1
   Note: Included by getModelFromHomology

115. PI 3-P phosphatase (1-18:0, 2-18:1), Golgi membrane, EC 3.1.3.-
   H2O + 1-phosphatidyl-1D-myo-inositol 3-phosphate (1-18:0, 2-18:1) => phosphate + 1-phosphatidyl-1D-myo-inositol (1-18:0, 2-18:1)  (Golgi membrane)
   Genes: KQC42816.1
   Note: Included by getModelFromHomology

116. phosphatidylinositol 4-kinase (1-18:0, 2-18:1), Golgi membrane, EC 2.7.1.67
   ATP + 1-phosphatidyl-1D-myo-inositol (1-18:0, 2-18:1) => H+ + ADP + 1-phosphatidyl-1D-myo-inositol 4-phosphate (1-18:0, 2-18:1)  (Golgi membrane)
   Genes: (KQC44627.1 and KQC41583.1) or KQC42389.1
   Note: Included by getModelFromHomology

117. PI 4-P phosphatase (1-18:0, 2-18:1), Golgi membrane, EC 3.1.3.-
   H2O + 1-phosphatidyl-1D-myo-inositol 4-phosphate (1-18:0, 2-18:1) => phosphate + 1-phosphatidyl-1D-myo-inositol (1-18:0, 2-18:1)  (Golgi membrane)
   Genes: KQC42816.1
   Note: Included by getModelFromHomology

118. PI 3-P phosphatase (1-18:1, 2-18:1), Golgi membrane, EC 3.1.3.-
   H2O + 1-phosphatidyl-1D-myo-inositol 3-phosphate (1-18:1, 2-18:1) => phosphate + 1-phosphatidyl-1D-myo-inositol (1-18:1, 2-18:1)  (Golgi membrane)
   Genes: KQC42816.1
   Note: Included by getModelFromHomology

119. phosphatidylinositol 4-kinase (1-18:1, 2-18:1), Golgi membrane, EC 2.7.1.67
   ATP + 1-phosphatidyl-1D-myo-inositol (1-18:1, 2-18:1) => H+ + ADP + 1-phosphatidyl-1D-myo-inositol 4-phosphate (1-18:1, 2-18:1)  (Golgi membrane)
   Genes: (KQC44627.1 and KQC41583.1) or KQC42389.1
   Note: Included by getModelFromHomology

120. PI 4-P phosphatase (1-18:1, 2-18:1), Golgi membrane, EC 3.1.3.-
   H2O + 1-phosphatidyl-1D-myo-inositol 4-phosphate (1-18:1, 2-18:1) => phosphate + 1-phosphatidyl-1D-myo-inositol (1-18:1, 2-18:1)  (Golgi membrane)
   Genes: KQC42816.1
   Note: Included by getModelFromHomology

121. PI 3,5-P2 phosphatase (1-16:0, 2-16:1), cell envelope, EC 3.1.3.-, 3.1.3.36
   H2O + 1-phosphatidyl-1D-myo-inositol 3,5-bisphosphate (1-16:0, 2-16:1) => 1-phosphatidyl-1D-myo-inositol 3-phosphate (1-16:0, 2-16:1) + phosphate  (cell envelope)
   Genes: KQC41046.1 or KQC41448.1
   Note: Included by getModelFromHomology

122. PI 3-P phosphatase (1-16:0, 2-16:1), cell envelope, EC 3.1.3.-, 3.1.3.36
   H2O + 1-phosphatidyl-1D-myo-inositol 3-phosphate (1-16:0, 2-16:1) => 1-phosphatidyl-1D-myo-inositol (1-16:0, 2-16:1) + phosphate  (cell envelope)
   Genes: KQC41046.1 or KQC41448.1
   Note: Included by getModelFromHomology

123. phosphatidylinositol 4-kinase (1-16:0, 2-16:1), cell envelope, EC 2.7.1.67
   ATP + 1-phosphatidyl-1D-myo-inositol (1-16:0, 2-16:1) => H+ + ADP + 1-phosphatidyl-1D-myo-inositol 4-phosphate (1-16:0, 2-16:1)  (cell envelope)
   Genes: KQC41583.1 or KQC42389.1 or KQC43062.1 or KQC43063.1
   Note: Included by getModelFromHomology

124. PI 4-P 5-kinase (1-16:0, 2-16:1), cell envelope, EC 2.7.1.68
   ATP + 1-phosphatidyl-1D-myo-inositol 4-phosphate (1-16:0, 2-16:1) => H+ + ADP + 1-phosphatidyl-1D-myo-inositol 4,5-bisphosphate (1-16:0, 2-16:1)  (cell envelope)
   Genes: KQC44772.1
   Note: Included by getModelFromHomology

125. PI 4,5-P2 phosphatase (1-16:0, 2-16:1), cell envelope, EC 3.1.3.-, 3.1.3.36
   1-phosphatidyl-1D-myo-inositol 4,5-bisphosphate (1-16:0, 2-16:1) + H2O => 1-phosphatidyl-1D-myo-inositol 4-phosphate (1-16:0, 2-16:1) + phosphate  (cell envelope)
   Genes: KQC41046.1 or KQC41448.1 or KQC43210.1
   Note: Included by getModelFromHomology

126. PI 4-P phosphatase (1-16:0, 2-16:1), cell envelope, EC 3.1.3.-, 3.1.3.36
   1-phosphatidyl-1D-myo-inositol 4-phosphate (1-16:0, 2-16:1) + H2O => 1-phosphatidyl-1D-myo-inositol (1-16:0, 2-16:1) + phosphate  (cell envelope)
   Genes: KQC41046.1 or KQC41448.1
   Note: Included by getModelFromHomology

127. PI 3,5-P2 phosphatase (1-16:1, 2-16:1), cell envelope, EC 3.1.3.-, 3.1.3.36
   H2O + 1-phosphatidyl-1D-myo-inositol 3,5-bisphosphate (1-16:1, 2-16:1) => phosphate + 1-phosphatidyl-1D-myo-inositol 3-phosphate (1-16:1, 2-16:1)  (cell envelope)
   Genes: KQC41046.1 or KQC41448.1
   Note: Included by getModelFromHomology

128. PI 3-P phosphatase (1-16:1, 2-16:1), cell envelope, EC 3.1.3.-, 3.1.3.36
   H2O + 1-phosphatidyl-1D-myo-inositol 3-phosphate (1-16:1, 2-16:1) => 1-phosphatidyl-1D-myo-inositol (1-16:1, 2-16:1) + phosphate  (cell envelope)
   Genes: KQC41046.1 or KQC41448.1
   Note: Included by getModelFromHomology

129. phosphatidylinositol 4-kinase (1-16:1, 2-16:1), cell envelope, EC 2.7.1.67
   ATP + 1-phosphatidyl-1D-myo-inositol (1-16:1, 2-16:1) => H+ + ADP + 1-phosphatidyl-1D-myo-inositol 4-phosphate (1-16:1, 2-16:1)  (cell envelope)
   Genes: KQC41583.1 or KQC42389.1 or KQC43062.1 or KQC43063.1
   Note: Included by getModelFromHomology

130. PI 4-P 5-kinase (1-16:1, 2-16:1), cell envelope, EC 2.7.1.68
   ATP + 1-phosphatidyl-1D-myo-inositol 4-phosphate (1-16:1, 2-16:1) => H+ + ADP + 1-phosphatidyl-1D-myo-inositol 4,5-bisphosphate (1-16:1, 2-16:1)  (cell envelope)
   Genes: KQC44772.1
   Note: Included by getModelFromHomology

131. PI 4,5-P2 phosphatase (1-16:1, 2-16:1), cell envelope, EC 3.1.3.-, 3.1.3.36
   1-phosphatidyl-1D-myo-inositol 4,5-bisphosphate (1-16:1, 2-16:1) + H2O => 1-phosphatidyl-1D-myo-inositol 4-phosphate (1-16:1, 2-16:1) + phosphate  (cell envelope)
   Genes: KQC41046.1 or KQC41448.1 or KQC43210.1
   Note: Included by getModelFromHomology

132. PI 4-P phosphatase (1-16:1, 2-16:1), cell envelope, EC 3.1.3.-, 3.1.3.36
   1-phosphatidyl-1D-myo-inositol 4-phosphate (1-16:1, 2-16:1) + H2O => 1-phosphatidyl-1D-myo-inositol (1-16:1, 2-16:1) + phosphate  (cell envelope)
   Genes: KQC41046.1 or KQC41448.1
   Note: Included by getModelFromHomology

133. PI 3,5-P2 phosphatase (1-18:0, 2-16:1), cell envelope, EC 3.1.3.-, 3.1.3.36
   H2O + 1-phosphatidyl-1D-myo-inositol 3,5-bisphosphate (1-18:0, 2-16:1) => phosphate + 1-phosphatidyl-1D-myo-inositol 3-phosphate (1-18:0, 2-16:1)  (cell envelope)
   Genes: KQC41046.1 or KQC41448.1
   Note: Included by getModelFromHomology

134. PI 3-P phosphatase (1-18:0, 2-16:1), cell envelope, EC 3.1.3.-, 3.1.3.36
   H2O + 1-phosphatidyl-1D-myo-inositol 3-phosphate (1-18:0, 2-16:1) => 1-phosphatidyl-1D-myo-inositol (1-18:0, 2-16:1) + phosphate  (cell envelope)
   Genes: KQC41046.1 or KQC41448.1
   Note: Included by getModelFromHomology

135. phosphatidylinositol 4-kinase (1-18:0, 2-16:1), cell envelope, EC 2.7.1.67
   ATP + 1-phosphatidyl-1D-myo-inositol (1-18:0, 2-16:1) => H+ + ADP + 1-phosphatidyl-1D-myo-inositol 4-phosphate (1-18:0, 2-16:1)  (cell envelope)
   Genes: KQC41583.1 or KQC42389.1 or KQC43062.1 or KQC43063.1
   Note: Included by getModelFromHomology

136. PI 4-P 5-kinase (1-18:0, 2-16:1), cell envelope, EC 2.7.1.68
   ATP + 1-phosphatidyl-1D-myo-inositol 4-phosphate (1-18:0, 2-16:1) => H+ + ADP + 1-phosphatidyl-1D-myo-inositol 4,5-bisphosphate (1-18:0, 2-16:1)  (cell envelope)
   Genes: KQC44772.1
   Note: Included by getModelFromHomology

137. PI 4,5-P2 phosphatase (1-18:0, 2-16:1), cell envelope, EC 3.1.3.-, 3.1.3.36
   1-phosphatidyl-1D-myo-inositol 4,5-bisphosphate (1-18:0, 2-16:1) + H2O => 1-phosphatidyl-1D-myo-inositol 4-phosphate (1-18:0, 2-16:1) + phosphate  (cell envelope)
   Genes: KQC41046.1 or KQC41448.1 or KQC43210.1
   Note: Included by getModelFromHomology

138. PI 4-P phosphatase (1-18:0, 2-16:1), cell envelope, EC 3.1.3.-, 3.1.3.36
   1-phosphatidyl-1D-myo-inositol 4-phosphate (1-18:0, 2-16:1) + H2O => 1-phosphatidyl-1D-myo-inositol (1-18:0, 2-16:1) + phosphate  (cell envelope)
   Genes: KQC41046.1 or KQC41448.1
   Note: Included by getModelFromHomology

139. PI 3,5-P2 phosphatase (1-18:1, 2-16:1), cell envelope, EC 3.1.3.-, 3.1.3.36
   H2O + 1-phosphatidyl-1D-myo-inositol 3,5-bisphosphate (1-18:1, 2-16:1) => phosphate + 1-phosphatidyl-1D-myo-inositol 3-phosphate (1-18:1, 2-16:1)  (cell envelope)
   Genes: KQC41046.1 or KQC41448.1
   Note: Included by getModelFromHomology

140. PI 3-P phosphatase (1-18:1, 2-16:1), cell envelope, EC 3.1.3.-, 3.1.3.36
   H2O + 1-phosphatidyl-1D-myo-inositol 3-phosphate (1-18:1, 2-16:1) => 1-phosphatidyl-1D-myo-inositol (1-18:1, 2-16:1) + phosphate  (cell envelope)
   Genes: KQC41046.1 or KQC41448.1
   Note: Included by getModelFromHomology

141. phosphatidylinositol 4-kinase (1-18:1, 2-16:1), cell envelope, EC 2.7.1.67
   ATP + 1-phosphatidyl-1D-myo-inositol (1-18:1, 2-16:1) => H+ + ADP + 1-phosphatidyl-1D-myo-inositol 4-phosphate (1-18:1, 2-16:1)  (cell envelope)
   Genes: KQC41583.1 or KQC42389.1 or KQC43062.1 or KQC43063.1
   Note: Included by getModelFromHomology

142. PI 4-P 5-kinase (1-18:1, 2-16:1), cell envelope, EC 2.7.1.68
   ATP + 1-phosphatidyl-1D-myo-inositol 4-phosphate (1-18:1, 2-16:1) => H+ + ADP + 1-phosphatidyl-1D-myo-inositol 4,5-bisphosphate (1-18:1, 2-16:1)  (cell envelope)
   Genes: KQC44772.1
   Note: Included by getModelFromHomology

143. PI 4,5-P2 phosphatase (1-18:1, 2-16:1), cell envelope, EC 3.1.3.-, 3.1.3.36
   1-phosphatidyl-1D-myo-inositol 4,5-bisphosphate (1-18:1, 2-16:1) + H2O => 1-phosphatidyl-1D-myo-inositol 4-phosphate (1-18:1, 2-16:1) + phosphate  (cell envelope)
   Genes: KQC41046.1 or KQC41448.1 or KQC43210.1
   Note: Included by getModelFromHomology

144. PI 4-P phosphatase (1-18:1, 2-16:1), cell envelope, EC 3.1.3.-, 3.1.3.36
   1-phosphatidyl-1D-myo-inositol 4-phosphate (1-18:1, 2-16:1) + H2O => 1-phosphatidyl-1D-myo-inositol (1-18:1, 2-16:1) + phosphate  (cell envelope)
   Genes: KQC41046.1 or KQC41448.1
   Note: Included by getModelFromHomology

145. PI 3,5-P2 phosphatase (1-16:0, 2-18:1), cell envelope, EC 3.1.3.-, 3.1.3.36
   H2O + 1-phosphatidyl-1D-myo-inositol 3,5-bisphosphate (1-16:0, 2-18:1) => phosphate + 1-phosphatidyl-1D-myo-inositol 3-phosphate (1-16:0, 2-18:1)  (cell envelope)
   Genes: KQC41046.1 or KQC41448.1
   Note: Included by getModelFromHomology

146. PI 3-P phosphatase (1-16:0, 2-18:1), cell envelope, EC 3.1.3.-, 3.1.3.36
   H2O + 1-phosphatidyl-1D-myo-inositol 3-phosphate (1-16:0, 2-18:1) => 1-phosphatidyl-1D-myo-inositol (1-16:0, 2-18:1) + phosphate  (cell envelope)
   Genes: KQC41046.1 or KQC41448.1
   Note: Included by getModelFromHomology

147. phosphatidylinositol 4-kinase (1-16:0, 2-18:1), cell envelope, EC 2.7.1.67
   ATP + 1-phosphatidyl-1D-myo-inositol (1-16:0, 2-18:1) => H+ + ADP + 1-phosphatidyl-1D-myo-inositol 4-phosphate (1-16:0, 2-18:1)  (cell envelope)
   Genes: KQC41583.1 or KQC42389.1 or KQC43062.1 or KQC43063.1
   Note: Included by getModelFromHomology

148. PI 4-P 5-kinase (1-16:0, 2-18:1), cell envelope, EC 2.7.1.68
   ATP + 1-phosphatidyl-1D-myo-inositol 4-phosphate (1-16:0, 2-18:1) => H+ + ADP + 1-phosphatidyl-1D-myo-inositol 4,5-bisphosphate (1-16:0, 2-18:1)  (cell envelope)
   Genes: KQC44772.1
   Note: Included by getModelFromHomology

149. PI 4,5-P2 phosphatase (1-16:0, 2-18:1), cell envelope, EC 3.1.3.-, 3.1.3.36
   1-phosphatidyl-1D-myo-inositol 4,5-bisphosphate (1-16:0, 2-18:1) + H2O => 1-phosphatidyl-1D-myo-inositol 4-phosphate (1-16:0, 2-18:1) + phosphate  (cell envelope)
   Genes: KQC41046.1 or KQC41448.1 or KQC43210.1
   Note: Included by getModelFromHomology

150. PI 4-P phosphatase (1-16:0, 2-18:1), cell envelope, EC 3.1.3.-, 3.1.3.36
   1-phosphatidyl-1D-myo-inositol 4-phosphate (1-16:0, 2-18:1) + H2O => 1-phosphatidyl-1D-myo-inositol (1-16:0, 2-18:1) + phosphate  (cell envelope)
   Genes: KQC41046.1 or KQC41448.1
   Note: Included by getModelFromHomology

151. PI 3,5-P2 phosphatase (1-16:1, 2-18:1), cell envelope, EC 3.1.3.-, 3.1.3.36
   H2O + 1-phosphatidyl-1D-myo-inositol 3,5-bisphosphate (1-16:1, 2-18:1) => phosphate + 1-phosphatidyl-1D-myo-inositol 3-phosphate (1-16:1, 2-18:1)  (cell envelope)
   Genes: KQC41046.1 or KQC41448.1
   Note: Included by getModelFromHomology

152. PI 3-P phosphatase (1-16:1, 2-18:1), cell envelope, EC 3.1.3.-, 3.1.3.36
   H2O + 1-phosphatidyl-1D-myo-inositol 3-phosphate (1-16:1, 2-18:1) => 1-phosphatidyl-1D-myo-inositol (1-16:1, 2-18:1) + phosphate  (cell envelope)
   Genes: KQC41046.1 or KQC41448.1
   Note: Included by getModelFromHomology

153. phosphatidylinositol 4-kinase (1-16:1, 2-18:1), cell envelope, EC 2.7.1.67
   ATP + 1-phosphatidyl-1D-myo-inositol (1-16:1, 2-18:1) => H+ + ADP + 1-phosphatidyl-1D-myo-inositol 4-phosphate (1-16:1, 2-18:1)  (cell envelope)
   Genes: KQC41583.1 or KQC42389.1 or KQC43062.1 or KQC43063.1
   Note: Included by getModelFromHomology

154. PI 4-P 5-kinase (1-16:1, 2-18:1), cell envelope, EC 2.7.1.68
   ATP + 1-phosphatidyl-1D-myo-inositol 4-phosphate (1-16:1, 2-18:1) => H+ + ADP + 1-phosphatidyl-1D-myo-inositol 4,5-bisphosphate (1-16:1, 2-18:1)  (cell envelope)
   Genes: KQC44772.1
   Note: Included by getModelFromHomology

155. PI 4,5-P2 phosphatase (1-16:1, 2-18:1), cell envelope, EC 3.1.3.-, 3.1.3.36
   1-phosphatidyl-1D-myo-inositol 4,5-bisphosphate (1-16:1, 2-18:1) + H2O => 1-phosphatidyl-1D-myo-inositol 4-phosphate (1-16:1, 2-18:1) + phosphate  (cell envelope)
   Genes: KQC41046.1 or KQC41448.1 or KQC43210.1
   Note: Included by getModelFromHomology

156. PI 4-P phosphatase (1-16:1, 2-18:1), cell envelope, EC 3.1.3.-, 3.1.3.36
   1-phosphatidyl-1D-myo-inositol 4-phosphate (1-16:1, 2-18:1) + H2O => 1-phosphatidyl-1D-myo-inositol (1-16:1, 2-18:1) + phosphate  (cell envelope)
   Genes: KQC41046.1 or KQC41448.1
   Note: Included by getModelFromHomology

157. PI 3,5-P2 phosphatase (1-18:0, 2-18:1), cell envelope, EC 3.1.3.-, 3.1.3.36
   H2O + 1-phosphatidyl-1D-myo-inositol 3,5-bisphosphate (1-18:0, 2-18:1) => phosphate + 1-phosphatidyl-1D-myo-inositol 3-phosphate (1-18:0, 2-18:1)  (cell envelope)
   Genes: KQC41046.1 or KQC41448.1
   Note: Included by getModelFromHomology

158. PI 3-P phosphatase (1-18:0, 2-18:1), cell envelope, EC 3.1.3.-, 3.1.3.36
   H2O + 1-phosphatidyl-1D-myo-inositol 3-phosphate (1-18:0, 2-18:1) => 1-phosphatidyl-1D-myo-inositol (1-18:0, 2-18:1) + phosphate  (cell envelope)
   Genes: KQC41046.1 or KQC41448.1
   Note: Included by getModelFromHomology

159. phosphatidylinositol 4-kinase (1-18:0, 2-18:1), cell envelope, EC 2.7.1.67
   ATP + 1-phosphatidyl-1D-myo-inositol (1-18:0, 2-18:1) => H+ + ADP + 1-phosphatidyl-1D-myo-inositol 4-phosphate (1-18:0, 2-18:1)  (cell envelope)
   Genes: KQC41583.1 or KQC42389.1 or KQC43062.1 or KQC43063.1
   Note: Included by getModelFromHomology

160. PI 4-P 5-kinase (1-18:0, 2-18:1), cell envelope, EC 2.7.1.68
   ATP + 1-phosphatidyl-1D-myo-inositol 4-phosphate (1-18:0, 2-18:1) => H+ + ADP + 1-phosphatidyl-1D-myo-inositol 4,5-bisphosphate (1-18:0, 2-18:1)  (cell envelope)
   Genes: KQC44772.1
   Note: Included by getModelFromHomology

161. PI 4,5-P2 phosphatase (1-18:0, 2-18:1), cell envelope, EC 3.1.3.-, 3.1.3.36
   1-phosphatidyl-1D-myo-inositol 4,5-bisphosphate (1-18:0, 2-18:1) + H2O => 1-phosphatidyl-1D-myo-inositol 4-phosphate (1-18:0, 2-18:1) + phosphate  (cell envelope)
   Genes: KQC41046.1 or KQC41448.1 or KQC43210.1
   Note: Included by getModelFromHomology

162. PI 4-P phosphatase (1-18:0, 2-18:1), cell envelope, EC 3.1.3.-, 3.1.3.36
   1-phosphatidyl-1D-myo-inositol 4-phosphate (1-18:0, 2-18:1) + H2O => 1-phosphatidyl-1D-myo-inositol (1-18:0, 2-18:1) + phosphate  (cell envelope)
   Genes: KQC41046.1 or KQC41448.1
   Note: Included by getModelFromHomology

163. PI 3,5-P2 phosphatase (1-18:1, 2-18:1), cell envelope, EC 3.1.3.-, 3.1.3.36
   H2O + 1-phosphatidyl-1D-myo-inositol 3,5-bisphosphate (1-18:1, 2-18:1) => phosphate + 1-phosphatidyl-1D-myo-inositol 3-phosphate (1-18:1, 2-18:1)  (cell envelope)
   Genes: KQC41046.1 or KQC41448.1
   Note: Included by getModelFromHomology

164. PI 3-P phosphatase (1-18:1, 2-18:1), cell envelope, EC 3.1.3.-, 3.1.3.36
   H2O + 1-phosphatidyl-1D-myo-inositol 3-phosphate (1-18:1, 2-18:1) => 1-phosphatidyl-1D-myo-inositol (1-18:1, 2-18:1) + phosphate  (cell envelope)
   Genes: KQC41046.1 or KQC41448.1
   Note: Included by getModelFromHomology

165. phosphatidylinositol 4-kinase (1-18:1, 2-18:1), cell envelope, EC 2.7.1.67
   ATP + 1-phosphatidyl-1D-myo-inositol (1-18:1, 2-18:1) => H+ + ADP + 1-phosphatidyl-1D-myo-inositol 4-phosphate (1-18:1, 2-18:1)  (cell envelope)
   Genes: KQC41583.1 or KQC42389.1 or KQC43062.1 or KQC43063.1
   Note: Included by getModelFromHomology

166. PI 4-P 5-kinase (1-18:1, 2-18:1), cell envelope, EC 2.7.1.68
   ATP + 1-phosphatidyl-1D-myo-inositol 4-phosphate (1-18:1, 2-18:1) => H+ + ADP + 1-phosphatidyl-1D-myo-inositol 4,5-bisphosphate (1-18:1, 2-18:1)  (cell envelope)
   Genes: KQC44772.1
   Note: Included by getModelFromHomology

167. PI 4,5-P2 phosphatase (1-18:1, 2-18:1), cell envelope, EC 3.1.3.-, 3.1.3.36
   1-phosphatidyl-1D-myo-inositol 4,5-bisphosphate (1-18:1, 2-18:1) + H2O => 1-phosphatidyl-1D-myo-inositol 4-phosphate (1-18:1, 2-18:1) + phosphate  (cell envelope)
   Genes: KQC41046.1 or KQC41448.1 or KQC43210.1
   Note: Included by getModelFromHomology

168. PI 4-P phosphatase (1-18:1, 2-18:1), cell envelope, EC 3.1.3.-, 3.1.3.36
   1-phosphatidyl-1D-myo-inositol 4-phosphate (1-18:1, 2-18:1) + H2O => 1-phosphatidyl-1D-myo-inositol (1-18:1, 2-18:1) + phosphate  (cell envelope)
   Genes: KQC41046.1 or KQC41448.1
   Note: Included by getModelFromHomology

169. PI 3,5-P2 phosphatase (1-16:0, 2-16:1), cytoplasm, EC 3.1.3.-, 3.1.3.36
   H2O + 1-phosphatidyl-1D-myo-inositol 3,5-bisphosphate (1-16:0, 2-16:1) => phosphate + 1-phosphatidyl-1D-myo-inositol 3-phosphate (1-16:0, 2-16:1)  (cytoplasm)
   Genes: KQC41046.1 or KQC41448.1
   Note: Included by getModelFromHomology

170. PI 3-P phosphatase (1-16:0, 2-16:1), cytoplasm, EC 3.1.3.-, 3.1.3.36, 3.1.3.64
   H2O + 1-phosphatidyl-1D-myo-inositol 3-phosphate (1-16:0, 2-16:1) => phosphate + 1-phosphatidyl-1D-myo-inositol (1-16:0, 2-16:1)  (cytoplasm)
   Genes: KQC41046.1 or KQC41448.1 or KQC42874.1
   Note: Included by getModelFromHomology

171. PI 3,5-P2 phosphatase (1-16:1, 2-16:1), cytoplasm, EC 3.1.3.-, 3.1.3.36
   H2O + 1-phosphatidyl-1D-myo-inositol 3,5-bisphosphate (1-16:1, 2-16:1) => phosphate + 1-phosphatidyl-1D-myo-inositol 3-phosphate (1-16:1, 2-16:1)  (cytoplasm)
   Genes: KQC41046.1 or KQC41448.1
   Note: Included by getModelFromHomology

172. PI 3-P phosphatase (1-16:1, 2-16:1), cytoplasm, EC 3.1.3.-, 3.1.3.36, 3.1.3.64
   H2O + 1-phosphatidyl-1D-myo-inositol 3-phosphate (1-16:1, 2-16:1) => phosphate + 1-phosphatidyl-1D-myo-inositol (1-16:1, 2-16:1)  (cytoplasm)
   Genes: KQC41046.1 or KQC41448.1 or KQC42874.1
   Note: Included by getModelFromHomology

173. PI 3,5-P2 phosphatase (1-18:0, 2-16:1), cytoplasm, EC 3.1.3.-, 3.1.3.36
   H2O + 1-phosphatidyl-1D-myo-inositol 3,5-bisphosphate (1-18:0, 2-16:1) => phosphate + 1-phosphatidyl-1D-myo-inositol 3-phosphate (1-18:0, 2-16:1)  (cytoplasm)
   Genes: KQC41046.1 or KQC41448.1
   Note: Included by getModelFromHomology

174. PI 3-P phosphatase (1-18:0, 2-16:1), cytoplasm, EC 3.1.3.-, 3.1.3.36, 3.1.3.64
   H2O + 1-phosphatidyl-1D-myo-inositol 3-phosphate (1-18:0, 2-16:1) => phosphate + 1-phosphatidyl-1D-myo-inositol (1-18:0, 2-16:1)  (cytoplasm)
   Genes: KQC41046.1 or KQC41448.1 or KQC42874.1
   Note: Included by getModelFromHomology

175. PI 3,5-P2 phosphatase (1-18:1, 2-16:1), cytoplasm, EC 3.1.3.-, 3.1.3.36
   H2O + 1-phosphatidyl-1D-myo-inositol 3,5-bisphosphate (1-18:1, 2-16:1) => phosphate + 1-phosphatidyl-1D-myo-inositol 3-phosphate (1-18:1, 2-16:1)  (cytoplasm)
   Genes: KQC41046.1 or KQC41448.1
   Note: Included by getModelFromHomology

176. PI 3-P phosphatase (1-18:1, 2-16:1), cytoplasm, EC 3.1.3.-, 3.1.3.36, 3.1.3.64
   H2O + 1-phosphatidyl-1D-myo-inositol 3-phosphate (1-18:1, 2-16:1) => phosphate + 1-phosphatidyl-1D-myo-inositol (1-18:1, 2-16:1)  (cytoplasm)
   Genes: KQC41046.1 or KQC41448.1 or KQC42874.1
   Note: Included by getModelFromHomology

177. PI 3,5-P2 phosphatase (1-16:0, 2-18:1), cytoplasm, EC 3.1.3.-, 3.1.3.36
   H2O + 1-phosphatidyl-1D-myo-inositol 3,5-bisphosphate (1-16:0, 2-18:1) => phosphate + 1-phosphatidyl-1D-myo-inositol 3-phosphate (1-16:0, 2-18:1)  (cytoplasm)
   Genes: KQC41046.1 or KQC41448.1
   Note: Included by getModelFromHomology

178. PI 3-P phosphatase (1-16:0, 2-18:1), cytoplasm, EC 3.1.3.-, 3.1.3.36, 3.1.3.64
   H2O + 1-phosphatidyl-1D-myo-inositol 3-phosphate (1-16:0, 2-18:1) => phosphate + 1-phosphatidyl-1D-myo-inositol (1-16:0, 2-18:1)  (cytoplasm)
   Genes: KQC41046.1 or KQC41448.1 or KQC42874.1
   Note: Included by getModelFromHomology

179. PI 3,5-P2 phosphatase (1-16:1, 2-18:1), cytoplasm, EC 3.1.3.-, 3.1.3.36
   H2O + 1-phosphatidyl-1D-myo-inositol 3,5-bisphosphate (1-16:1, 2-18:1) => phosphate + 1-phosphatidyl-1D-myo-inositol 3-phosphate (1-16:1, 2-18:1)  (cytoplasm)
   Genes: KQC41046.1 or KQC41448.1
   Note: Included by getModelFromHomology

180. PI 3-P phosphatase (1-16:1, 2-18:1), cytoplasm, EC 3.1.3.-, 3.1.3.36, 3.1.3.64
   H2O + 1-phosphatidyl-1D-myo-inositol 3-phosphate (1-16:1, 2-18:1) => phosphate + 1-phosphatidyl-1D-myo-inositol (1-16:1, 2-18:1)  (cytoplasm)
   Genes: KQC41046.1 or KQC41448.1 or KQC42874.1
   Note: Included by getModelFromHomology

181. PI 3,5-P2 phosphatase (1-18:0, 2-18:1), cytoplasm, EC 3.1.3.-, 3.1.3.36
   H2O + 1-phosphatidyl-1D-myo-inositol 3,5-bisphosphate (1-18:0, 2-18:1) => phosphate + 1-phosphatidyl-1D-myo-inositol 3-phosphate (1-18:0, 2-18:1)  (cytoplasm)
   Genes: KQC41046.1 or KQC41448.1
   Note: Included by getModelFromHomology

182. PI 3-P phosphatase (1-18:0, 2-18:1), cytoplasm, EC 3.1.3.-, 3.1.3.36, 3.1.3.64
   H2O + 1-phosphatidyl-1D-myo-inositol 3-phosphate (1-18:0, 2-18:1) => phosphate + 1-phosphatidyl-1D-myo-inositol (1-18:0, 2-18:1)  (cytoplasm)
   Genes: KQC41046.1 or KQC41448.1 or KQC42874.1
   Note: Included by getModelFromHomology

183. PI 3,5-P2 phosphatase (1-18:1, 2-18:1), cytoplasm, EC 3.1.3.-, 3.1.3.36
   H2O + 1-phosphatidyl-1D-myo-inositol 3,5-bisphosphate (1-18:1, 2-18:1) => phosphate + 1-phosphatidyl-1D-myo-inositol 3-phosphate (1-18:1, 2-18:1)  (cytoplasm)
   Genes: KQC41046.1 or KQC41448.1
   Note: Included by getModelFromHomology

184. PI 3-P phosphatase (1-18:1, 2-18:1), cytoplasm, EC 3.1.3.-, 3.1.3.36, 3.1.3.64
   H2O + 1-phosphatidyl-1D-myo-inositol 3-phosphate (1-18:1, 2-18:1) => phosphate + 1-phosphatidyl-1D-myo-inositol (1-18:1, 2-18:1)  (cytoplasm)
   Genes: KQC41046.1 or KQC41448.1 or KQC42874.1
   Note: Included by getModelFromHomology

185. PI 4,5-P2 phosphatase (1-16:0, 2-16:1), cytoplasm, EC 3.1.3.-, 3.1.3.36
   H2O + 1-phosphatidyl-1D-myo-inositol 4,5-bisphosphate (1-16:0, 2-16:1) => phosphate + 1-phosphatidyl-1D-myo-inositol 4-phosphate (1-16:0, 2-16:1)  (cytoplasm)
   Genes: KQC41046.1 or KQC41448.1 or KQC43210.1
   Note: Included by getModelFromHomology

186. PI 4-P phosphatase (1-16:0, 2-16:1), cytoplasm, EC 3.1.3.-, 3.1.3.36
   H2O + 1-phosphatidyl-1D-myo-inositol 4-phosphate (1-16:0, 2-16:1) => phosphate + 1-phosphatidyl-1D-myo-inositol (1-16:0, 2-16:1)  (cytoplasm)
   Genes: KQC41046.1 or KQC41448.1
   Note: Included by getModelFromHomology

187. PI 4,5-P2 phosphatase (1-16:1, 2-16:1), cytoplasm, EC 3.1.3.-, 3.1.3.36
   H2O + 1-phosphatidyl-1D-myo-inositol 4,5-bisphosphate (1-16:1, 2-16:1) => phosphate + 1-phosphatidyl-1D-myo-inositol 4-phosphate (1-16:1, 2-16:1)  (cytoplasm)
   Genes: KQC41046.1 or KQC41448.1 or KQC43210.1
   Note: Included by getModelFromHomology

188. PI 4-P phosphatase (1-16:1, 2-16:1), cytoplasm, EC 3.1.3.-, 3.1.3.36
   H2O + 1-phosphatidyl-1D-myo-inositol 4-phosphate (1-16:1, 2-16:1) => phosphate + 1-phosphatidyl-1D-myo-inositol (1-16:1, 2-16:1)  (cytoplasm)
   Genes: KQC41046.1 or KQC41448.1
   Note: Included by getModelFromHomology

189. PI 4,5-P2 phosphatase (1-18:0, 2-16:1), cytoplasm, EC 3.1.3.-, 3.1.3.36
   H2O + 1-phosphatidyl-1D-myo-inositol 4,5-bisphosphate (1-18:0, 2-16:1) => phosphate + 1-phosphatidyl-1D-myo-inositol 4-phosphate (1-18:0, 2-16:1)  (cytoplasm)
   Genes: KQC41046.1 or KQC41448.1 or KQC43210.1
   Note: Included by getModelFromHomology

190. PI 4-P phosphatase (1-18:0, 2-16:1), cytoplasm, EC 3.1.3.-, 3.1.3.36
   H2O + 1-phosphatidyl-1D-myo-inositol 4-phosphate (1-18:0, 2-16:1) => phosphate + 1-phosphatidyl-1D-myo-inositol (1-18:0, 2-16:1)  (cytoplasm)
   Genes: KQC41046.1 or KQC41448.1
   Note: Included by getModelFromHomology

191. PI 4,5-P2 phosphatase (1-18:1, 2-16:1), cytoplasm, EC 3.1.3.-, 3.1.3.36
   H2O + 1-phosphatidyl-1D-myo-inositol 4,5-bisphosphate (1-18:1, 2-16:1) => phosphate + 1-phosphatidyl-1D-myo-inositol 4-phosphate (1-18:1, 2-16:1)  (cytoplasm)
   Genes: KQC41046.1 or KQC41448.1 or KQC43210.1
   Note: Included by getModelFromHomology

192. PI 4-P phosphatase (1-18:1, 2-16:1), cytoplasm, EC 3.1.3.-, 3.1.3.36
   H2O + 1-phosphatidyl-1D-myo-inositol 4-phosphate (1-18:1, 2-16:1) => phosphate + 1-phosphatidyl-1D-myo-inositol (1-18:1, 2-16:1)  (cytoplasm)
   Genes: KQC41046.1 or KQC41448.1
   Note: Included by getModelFromHomology

193. PI 4,5-P2 phosphatase (1-16:0, 2-18:1), cytoplasm, EC 3.1.3.-, 3.1.3.36
   H2O + 1-phosphatidyl-1D-myo-inositol 4,5-bisphosphate (1-16:0, 2-18:1) => phosphate + 1-phosphatidyl-1D-myo-inositol 4-phosphate (1-16:0, 2-18:1)  (cytoplasm)
   Genes: KQC41046.1 or KQC41448.1 or KQC43210.1
   Note: Included by getModelFromHomology

194. PI 4-P phosphatase (1-16:0, 2-18:1), cytoplasm, EC 3.1.3.-, 3.1.3.36
   H2O + 1-phosphatidyl-1D-myo-inositol 4-phosphate (1-16:0, 2-18:1) => phosphate + 1-phosphatidyl-1D-myo-inositol (1-16:0, 2-18:1)  (cytoplasm)
   Genes: KQC41046.1 or KQC41448.1
   Note: Included by getModelFromHomology

195. PI 4,5-P2 phosphatase (1-16:1, 2-18:1), cytoplasm, EC 3.1.3.-, 3.1.3.36
   H2O + 1-phosphatidyl-1D-myo-inositol 4,5-bisphosphate (1-16:1, 2-18:1) => phosphate + 1-phosphatidyl-1D-myo-inositol 4-phosphate (1-16:1, 2-18:1)  (cytoplasm)
   Genes: KQC41046.1 or KQC41448.1 or KQC43210.1
   Note: Included by getModelFromHomology

196. PI 4-P phosphatase (1-16:1, 2-18:1), cytoplasm, EC 3.1.3.-, 3.1.3.36
   H2O + 1-phosphatidyl-1D-myo-inositol 4-phosphate (1-16:1, 2-18:1) => phosphate + 1-phosphatidyl-1D-myo-inositol (1-16:1, 2-18:1)  (cytoplasm)
   Genes: KQC41046.1 or KQC41448.1
   Note: Included by getModelFromHomology

197. PI 4,5-P2 phosphatase (1-18:0, 2-18:1), cytoplasm, EC 3.1.3.-, 3.1.3.36
   H2O + 1-phosphatidyl-1D-myo-inositol 4,5-bisphosphate (1-18:0, 2-18:1) => phosphate + 1-phosphatidyl-1D-myo-inositol 4-phosphate (1-18:0, 2-18:1)  (cytoplasm)
   Genes: KQC41046.1 or KQC41448.1 or KQC43210.1
   Note: Included by getModelFromHomology

198. PI 4-P phosphatase (1-18:0, 2-18:1), cytoplasm, EC 3.1.3.-, 3.1.3.36
   H2O + 1-phosphatidyl-1D-myo-inositol 4-phosphate (1-18:0, 2-18:1) => phosphate + 1-phosphatidyl-1D-myo-inositol (1-18:0, 2-18:1)  (cytoplasm)
   Genes: KQC41046.1 or KQC41448.1
   Note: Included by getModelFromHomology

199. PI 4,5-P2 phosphatase (1-18:1, 2-18:1), cytoplasm, EC 3.1.3.-, 3.1.3.36
   H2O + 1-phosphatidyl-1D-myo-inositol 4,5-bisphosphate (1-18:1, 2-18:1) => phosphate + 1-phosphatidyl-1D-myo-inositol 4-phosphate (1-18:1, 2-18:1)  (cytoplasm)
   Genes: KQC41046.1 or KQC41448.1 or KQC43210.1
   Note: Included by getModelFromHomology

200. PI 4-P phosphatase (1-18:1, 2-18:1), cytoplasm, EC 3.1.3.-, 3.1.3.36
   H2O + 1-phosphatidyl-1D-myo-inositol 4-phosphate (1-18:1, 2-18:1) => phosphate + 1-phosphatidyl-1D-myo-inositol (1-18:1, 2-18:1)  (cytoplasm)
   Genes: KQC41046.1 or KQC41448.1
   Note: Included by getModelFromHomology

201. PI 4,5-P2 phosphatase (1-16:0, 2-16:1), ER membrane, EC 3.1.3.36
   H2O + 1-phosphatidyl-1D-myo-inositol 4,5-bisphosphate (1-16:0, 2-16:1) => phosphate + 1-phosphatidyl-1D-myo-inositol 4-phosphate (1-16:0, 2-16:1)  (endoplasmic reticulum membrane)
   Genes: KQC41197.1
   Note: Included by getModelFromHomology

202. PI 4-P phosphatase (1-16:0, 2-16:1), ER membrane, EC 3.1.3.-
   H2O + 1-phosphatidyl-1D-myo-inositol 4-phosphate (1-16:0, 2-16:1) => phosphate + 1-phosphatidyl-1D-myo-inositol (1-16:0, 2-16:1)  (endoplasmic reticulum membrane)
   Genes: KQC42816.1
   Note: Included by getModelFromHomology

203. PI 4,5-P2 phosphatase (1-16:1, 2-16:1), ER membrane, EC 3.1.3.36
   H2O + 1-phosphatidyl-1D-myo-inositol 4,5-bisphosphate (1-16:1, 2-16:1) => phosphate + 1-phosphatidyl-1D-myo-inositol 4-phosphate (1-16:1, 2-16:1)  (endoplasmic reticulum membrane)
   Genes: KQC41197.1
   Note: Included by getModelFromHomology

204. PI 4-P phosphatase (1-16:1, 2-16:1), ER membrane, EC 3.1.3.-
   H2O + 1-phosphatidyl-1D-myo-inositol 4-phosphate (1-16:1, 2-16:1) => phosphate + 1-phosphatidyl-1D-myo-inositol (1-16:1, 2-16:1)  (endoplasmic reticulum membrane)
   Genes: KQC42816.1
   Note: Included by getModelFromHomology

205. PI 4,5-P2 phosphatase (1-18:0, 2-16:1), ER membrane, EC 3.1.3.36
   H2O + 1-phosphatidyl-1D-myo-inositol 4,5-bisphosphate (1-18:0, 2-16:1) => phosphate + 1-phosphatidyl-1D-myo-inositol 4-phosphate (1-18:0, 2-16:1)  (endoplasmic reticulum membrane)
   Genes: KQC41197.1
   Note: Included by getModelFromHomology

206. PI 4-P phosphatase (1-18:0, 2-16:1), ER membrane, EC 3.1.3.-
   H2O + 1-phosphatidyl-1D-myo-inositol 4-phosphate (1-18:0, 2-16:1) => phosphate + 1-phosphatidyl-1D-myo-inositol (1-18:0, 2-16:1)  (endoplasmic reticulum membrane)
   Genes: KQC42816.1
   Note: Included by getModelFromHomology

207. PI 4,5-P2 phosphatase (1-18:1, 2-16:1), ER membrane, EC 3.1.3.36
   H2O + 1-phosphatidyl-1D-myo-inositol 4,5-bisphosphate (1-18:1, 2-16:1) => phosphate + 1-phosphatidyl-1D-myo-inositol 4-phosphate (1-18:1, 2-16:1)  (endoplasmic reticulum membrane)
   Genes: KQC41197.1
   Note: Included by getModelFromHomology

208. PI 4-P phosphatase (1-18:1, 2-16:1), ER membrane, EC 3.1.3.-
   H2O + 1-phosphatidyl-1D-myo-inositol 4-phosphate (1-18:1, 2-16:1) => phosphate + 1-phosphatidyl-1D-myo-inositol (1-18:1, 2-16:1)  (endoplasmic reticulum membrane)
   Genes: KQC42816.1
   Note: Included by getModelFromHomology

209. PI 4,5-P2 phosphatase (1-16:0, 2-18:1), ER membrane, EC 3.1.3.36
   H2O + 1-phosphatidyl-1D-myo-inositol 4,5-bisphosphate (1-16:0, 2-18:1) => phosphate + 1-phosphatidyl-1D-myo-inositol 4-phosphate (1-16:0, 2-18:1)  (endoplasmic reticulum membrane)
   Genes: KQC41197.1
   Note: Included by getModelFromHomology

210. PI 4-P phosphatase (1-16:0, 2-18:1), ER membrane, EC 3.1.3.-
   H2O + 1-phosphatidyl-1D-myo-inositol 4-phosphate (1-16:0, 2-18:1) => phosphate + 1-phosphatidyl-1D-myo-inositol (1-16:0, 2-18:1)  (endoplasmic reticulum membrane)
   Genes: KQC42816.1
   Note: Included by getModelFromHomology

211. PI 4,5-P2 phosphatase (1-16:1, 2-18:1), ER membrane, EC 3.1.3.36
   H2O + 1-phosphatidyl-1D-myo-inositol 4,5-bisphosphate (1-16:1, 2-18:1) => phosphate + 1-phosphatidyl-1D-myo-inositol 4-phosphate (1-16:1, 2-18:1)  (endoplasmic reticulum membrane)
   Genes: KQC41197.1
   Note: Included by getModelFromHomology

212. PI 4-P phosphatase (1-16:1, 2-18:1), ER membrane, EC 3.1.3.-
   H2O + 1-phosphatidyl-1D-myo-inositol 4-phosphate (1-16:1, 2-18:1) => phosphate + 1-phosphatidyl-1D-myo-inositol (1-16:1, 2-18:1)  (endoplasmic reticulum membrane)
   Genes: KQC42816.1
   Note: Included by getModelFromHomology

213. PI 4,5-P2 phosphatase (1-18:0, 2-18:1), ER membrane, EC 3.1.3.36
   H2O + 1-phosphatidyl-1D-myo-inositol 4,5-bisphosphate (1-18:0, 2-18:1) => phosphate + 1-phosphatidyl-1D-myo-inositol 4-phosphate (1-18:0, 2-18:1)  (endoplasmic reticulum membrane)
   Genes: KQC41197.1
   Note: Included by getModelFromHomology

214. PI 4-P phosphatase (1-18:0, 2-18:1), ER membrane, EC 3.1.3.-
   H2O + 1-phosphatidyl-1D-myo-inositol 4-phosphate (1-18:0, 2-18:1) => phosphate + 1-phosphatidyl-1D-myo-inositol (1-18:0, 2-18:1)  (endoplasmic reticulum membrane)
   Genes: KQC42816.1
   Note: Included by getModelFromHomology

215. PI 4,5-P2 phosphatase (1-18:1, 2-18:1), ER membrane, EC 3.1.3.36
   H2O + 1-phosphatidyl-1D-myo-inositol 4,5-bisphosphate (1-18:1, 2-18:1) => phosphate + 1-phosphatidyl-1D-myo-inositol 4-phosphate (1-18:1, 2-18:1)  (endoplasmic reticulum membrane)
   Genes: KQC41197.1
   Note: Included by getModelFromHomology

216. PI 4-P phosphatase (1-18:1, 2-18:1), ER membrane, EC 3.1.3.-
   H2O + 1-phosphatidyl-1D-myo-inositol 4-phosphate (1-18:1, 2-18:1) => phosphate + 1-phosphatidyl-1D-myo-inositol (1-18:1, 2-18:1)  (endoplasmic reticulum membrane)
   Genes: KQC42816.1
   Note: Included by getModelFromHomology

Subsystem: Phosphatidylinositol signaling system